One subsystem of AGORA2 Bacillus cereus VDM006, a genome-scale metabolic model of Bacillus cereus VDM006, version 2.01: 25 reactions and 31 genes.

reaction | equation | compartment | EC | gene rule | PMID
aconitase (half-reaction A, Citrate hydro-lyase) | Citrate ⇌ cis-Aconitate + H2O | cytosol | 4.2.1.3 | KOW_RS17650 and (WP_016131799.1 or KOW_RS17650) | -
aconitase (half-reaction B, Isocitrate hydro-lyase) | cis-Aconitate + H2O ⇌ Isocitrate | cytosol | 4.2.1.3 | KOW_RS17650 and (WP_016131799.1 or KOW_RS17650) | -
isocitrate dehydrogenase NAD irreversible | Isocitrate + NAD+ → 2-Oxoglutarate + CO2 + NADH | cytosol | - | - | -
2-oxoglutarate synthase (rev) | CO2 + Reduced ferredoxin + Succinyl-CoA ⇌ 2-Oxoglutarate + CoA + Oxidized ferredoxin + H+ | cytosol | 1.2.7.3 | 1085379.3.4318_15.peg or 1085379.3.4319_14.peg | -
2-oxoglutarate dehydrogenase | 2-Oxoglutarate + H+ + Thiamine diphosphate → 3-Carboxy-1-hydroxypropyl-ThPP + CO2 | cytosol | 1.2.4.2 | 1085379.3.1673_12.peg or 1085379.3.1674_11.peg | -
3-Carboxy-1-hydroxypropyl-ThPP:lipoamide | 3-Carboxy-1-hydroxypropyl-ThPP + lipoamide ⇌ S-Succinyldihydrolipoamide + Thiamine diphosphate | cytosol | 1.2.4.2 | 1085379.3.1673_12.peg or 1085379.3.1674_11.peg | -
Isocitrate Dehydrogenase (NADP) | Isocitrate + NADP+ → 2-Oxoglutarate + CO2 + NADPH | cytosol | 1.1.1.42 | 1085379.3.5145_7.peg | -
Isocitrate lyase | Isocitrate → glyoxylate + Succinate | cytosol | 4.1.3.1 | 1085379.3.1539_41.peg | -
succinate dehydrogenase | FAD + Succinate → FADH2 + Fumarate | cytosol | - | KOW_RS22675 and (WP_001102898.1 or WP_016116530.1 or KOW_RS22685) and (KOW_RS22680 or WP_016116529.1) | -
fumarate reductase | Fumarate + Ubiquinol-8 → Ubiquinone-8 + Succinate | cytosol | 1.3.99.1 | - | -
succinate dehydrogenase (irreversible) | Ubiquinone-8 + Succinate → Fumarate + Ubiquinol-8 | cytosol | 1.3.5.2 | 1085379.3.5070_28.peg or 1085379.3.5071_27.peg or 1085379.3.5072_32.peg | -
Fumarase | Fumarate + H2O ⇌ L-malate | cytosol | 4.2.1.2 | 1085379.3.2168_36.peg or 1085379.3.938_34.peg | -
(S)-Malate:FAD oxidoreductase, irreversible | FAD + L-malate → FADH2 + Oxaloacetate | cytosol | - | KOW_RS16375 or WP_016115479.1 | -
Malate Dehydrogenase | L-malate + NAD+ ⇌ H+ + NADH + Oxaloacetate | cytosol | 1.1.1.299, 1.1.1.37 | 1085379.3.5144_38.peg | -
ITP oxaloacetate carboxy lyase adding ITP phosphoenolpyruvate forming, irreversible | ITP(3-) + Oxaloacetate → CO2 + IDP(3-) + Phosphoenolpyruvate | cytosol | - | KOW_RS19525 or WP_016131887.1 | -
Oxaloacetate synthase, reversible | Citrate + CoA + H+ ⇌ Acetyl-CoA + H2O + Oxaloacetate | cytosol | 2.3.3.1, 2.3.3.3, 4.1.3.7 | 1085379.3.5146.peg | -
phosphoenolpyruvate carboxykinase | ATP + Oxaloacetate → ADP + CO2 + Phosphoenolpyruvate | cytosol | 4.1.1.49 | KOW_RS23940 | -
Malate dehydrogenase (ubiquinone 8 as acceptor) | L-malate + Ubiquinone-8 → Oxaloacetate + Ubiquinol-8 | cytosol | 1.1.5.4 | 1085379.3.3823_40.peg | -
Malate dehydrogenase (menaquinone 8 as acceptor) | L-malate + Menaquinone 8 → Menaquinol 8 + Oxaloacetate | cytosol | 1.1.5.4 | 1085379.3.3823_40.peg | -
malic enzyme (NAD) | L-malate + NAD+ → CO2 + NADH + Pyruvate | cytosol | 1.1.1.38 | WP_033671103.1 or KOW_RS08440 | -
succinate dehydrogenase (irreversible) (menaquinone8) | Menaquinone 8 + Succinate → Fumarate + Menaquinol 8 | cytosol | - | 1085379.3.5070_28.peg or 1085379.3.5071_27.peg or 1085379.3.5072_32.peg | -
succinyl-CoA synthetase (ADP-forming) | ATP + CoA + Succinate ⇌ ADP + phosphate + Succinyl-CoA | cytosol | 6.2.1.5 | 1085379.3.4382_20.peg or 1085379.3.4383_21.peg | -
succinyl-CoA:enzyme N6-(dihydrolipoyl)lysine S-succinyltransferase, irreversible | dihydrolipoamide + Succinyl-CoA → S-Succinyldihydrolipoamide + CoA | cytosol | - | 1085379.3.1673_12.peg or 1085379.3.1674_11.peg | -
Citrate Lyase | Citrate → Acetate + Oxaloacetate | cytosol | 4.1.3.6 | - | -
succinate dehyrdogenase | FADH2 + Ubiquinone-8 ⇌ FAD + Ubiquinol-8 | cytosol | 1.3.99.1 | ((KOW_RS22680 or WP_016116529.1) and KOW_RS22675) or (WP_016116530.1 or KOW_RS22685 or WP_001102898.1) | -

Genes: 1085379.3.1673_12.peg, 1085379.3.1674_11.peg, KOW_RS17650, WP_016131799.1, 1085379.3.2168_36.peg, 1085379.3.938_34.peg, 1085379.3.5145_7.peg, 1085379.3.1539_41.peg, KOW_RS16375, WP_016115479.1, 1085379.3.5144_38.peg, 1085379.3.3823_40.peg, WP_033671103.1, KOW_RS08440, KOW_RS19525, WP_016131887.1, 1085379.3.5146.peg, 1085379.3.4318_15.peg, 1085379.3.4319_14.peg, KOW_RS23940, KOW_RS22675, WP_001102898.1, WP_016116530.1, KOW_RS22685, KOW_RS22680, WP_016116529.1, 1085379.3.5070_28.peg, 1085379.3.5071_27.peg, 1085379.3.5072_32.peg, 1085379.3.4382_20.peg, 1085379.3.4383_21.peg

Subsystem: Citric acid cycle